A KEGG organism pathway
Organism: Escherichia coli O6:K15:H31 536 (UPEC) (Prokaryotes > Bacteria > Enterobacteria > Escherichia)
Derived from the reference map by orthology, which does not show that the pathway is active here.

Reaction sequence 1:
1. L-Arginine => N2-Succinyl-L-arginine. Succinyl-CoA + L-Arginine <=> CoA + N2-Succinyl-L-arginine (R00832, EC 2.3.1.109). Catalysed by arginine N-succinyltransferase: ECP_1693.
2. N2-Succinyl-L-arginine => N2-Succinyl-L-ornithine. N2-Succinyl-L-arginine + 2 H2O <=> N2-Succinyl-L-ornithine + CO2 + 2 Ammonia (R04189, EC 3.5.3.23). Catalysed by succinylarginine dihydrolase: ECP_1691.
3. N2-Succinyl-L-ornithine => N-Succinyl-L-glutamate 5-semialdehyde. N2-Succinyl-L-ornithine + 2-Oxoglutarate <=> N-Succinyl-L-glutamate 5-semialdehyde + L-Glutamate (R04217, EC 2.6.1.81). Catalysed by succinylornithine aminotransferase: ECP_1694.
4. N-Succinyl-L-glutamate 5-semialdehyde => N-Succinyl-L-glutamate. N-Succinyl-L-glutamate 5-semialdehyde + NAD+ + H2O <=> N-Succinyl-L-glutamate + NADH + H+ (R05049, EC 1.2.1.71). Catalysed by succinylglutamic semialdehyde dehydrogenase: ECP_1692.
5. N-Succinyl-L-glutamate => L-Glutamate. N-Succinyl-L-glutamate + H2O <=> L-Glutamate + Succinate (R00411, EC 3.5.1.96). Catalysed by succinylglutamate desuccinylase: ECP_1690.

Reaction sequence 2:
1. L-Arginine => Agmatine. L-Arginine <=> Agmatine + CO2 (R00566, EC 4.1.1.19). Catalysed by arginine decarboxylase: ECP_4360; arginine decarboxylase: ECP_2933.
2. Agmatine => Putrescine. Agmatine + H2O <=> Putrescine + Urea (R01157, EC 3.5.3.11). Catalysed by agmatinase: ECP_2931.
3. New starting compound: S-Adenosyl-L-methionine => S-Adenosylmethioninamine. S-Adenosyl-L-methionine + H+ <=> S-Adenosylmethioninamine + CO2 (R00178, EC 4.1.1.50). Catalysed by S-adenosylmethionine decarboxylase: ECP_0127.
4. S-Adenosylmethioninamine + Putrescine => Spermidine. S-Adenosylmethioninamine + Putrescine <=> 5'-Methylthioadenosine + Spermidine (R01920, EC 2.5.1.16). Catalysed by spermidine synthase: ECP_0128.

Reaction sequence 3:
1. L-Glutamate => L-Glutamyl 5-phosphate. ATP + L-Glutamate <=> ADP + L-Glutamyl 5-phosphate (R00239, EC 2.7.2.11). Catalysed by glutamate 5-kinase: ECP_0271.
2. L-Glutamyl 5-phosphate => L-Glutamate 5-semialdehyde. L-Glutamate 5-semialdehyde + Orthophosphate + NADP+ <=> L-Glutamyl 5-phosphate + NADPH + H+ (R03313, EC 1.2.1.41). Catalysed by glutamate-5-semialdehyde dehydrogenase: ECP_0272.
3. L-Glutamate 5-semialdehyde <=> (S)-1-Pyrroline-5-carboxylate. L-Glutamate 5-semialdehyde <=> (S)-1-Pyrroline-5-carboxylate + H2O (R03314). Non-enzymatic.
4. (S)-1-Pyrroline-5-carboxylate <=> L-Proline. L-Proline + NADP+ <=> (S)-1-Pyrroline-5-carboxylate + NADPH + H+ (R01251, EC 1.5.1.2). Catalysed by pyrroline-5-carboxylate reductase: ECP_0445.

Reaction sequence 4:
1. L-Proline => (S)-1-Pyrroline-5-carboxylate. L-Proline + Quinone <=> (S)-1-Pyrroline-5-carboxylate + Hydroquinone (R01253, EC 1.5.5.2). Catalysed by RHH-type transcriptional regulator, proline utilization regulon repressor / proline dehydrogenase / delta 1-pyrroline-5-carboxylate dehydrogenase: ECP_1013.
2. (S)-1-Pyrroline-5-carboxylate <=> L-Glutamate 5-semialdehyde. L-Glutamate 5-semialdehyde <=> (S)-1-Pyrroline-5-carboxylate + H2O (R03314). Non-enzymatic.
3. L-Glutamate 5-semialdehyde => L-Glutamate. L-Glutamate 5-semialdehyde + NADP+ + H2O <=> L-Glutamate + NADPH + H+ (R13148, EC 1.2.1.88). Catalysed by RHH-type transcriptional regulator, proline utilization regulon repressor / proline dehydrogenase / delta 1-pyrroline-5-carboxylate dehydrogenase: ECP_1013.

Further reactions:
  (S)-1-Pyrroline-5-carboxylate <=> L-Proline. L-Proline + NAD+ <=> (S)-1-Pyrroline-5-carboxylate + NADH + H+ (R01248, EC 1.5.1.2). Catalysed by pyrroline-5-carboxylate reductase: ECP_0445.
  L-Ornithine => Putrescine. L-Ornithine <=> Putrescine + CO2 (R00670, EC 4.1.1.17). Catalysed by ornithine decarboxylase: ECP_0711, ECP_2959.
  4-Aminobutyraldehyde => 4-Aminobutanoate. 4-Aminobutyraldehyde + NAD+ + H2O <=> 4-Aminobutanoate + NADH + H+ (R02549, EC 1.2.1.19). Catalysed by aminobutyraldehyde dehydrogenase: ECP_1446.
  Putrescine => N-Acetylputrescine. Acetyl-CoA + Putrescine <=> CoA + N-Acetylputrescine (R01154, EC 2.3.1.57). Catalysed by diamine N-acetyltransferase: ECP_1532.
  Putrescine => 4-Aminobutyraldehyde. Putrescine + 2-Oxoglutarate <=> 4-Aminobutyraldehyde + L-Glutamate (R01155, EC 2.6.1.82). Catalysed by putrescine aminotransferase: ECP_3163.
  Creatinine => N-Methylhydantoin. Creatinine + H2O <=> N-Methylhydantoin + Ammonia (R02922, EC 3.5.4.21). Catalysed by cytosine/creatinine deaminase: ECP_0412.
  L-Glutamate 5-semialdehyde => L-Glutamate. L-Glutamate 5-semialdehyde + NAD+ + H2O <=> L-Glutamate + NADH + H+ (R00245, EC 1.2.1.88). Catalysed by RHH-type transcriptional regulator, proline utilization regulon repressor / proline dehydrogenase / delta 1-pyrroline-5-carboxylate dehydrogenase: ECP_1013.
  (S)-1-Pyrroline-5-carboxylate => L-Glutamate. (S)-1-Pyrroline-5-carboxylate + NAD+ + 2 H2O <=> L-Glutamate + NADH + H+ (R00707, EC 1.2.1.88). Catalysed by RHH-type transcriptional regulator, proline utilization regulon repressor / proline dehydrogenase / delta 1-pyrroline-5-carboxylate dehydrogenase: ECP_1013.
  L-1-Pyrroline-3-hydroxy-5-carboxylate => Hydroxyproline. Hydroxyproline + NAD+ <=> L-1-Pyrroline-3-hydroxy-5-carboxylate + NADH + H+ (R03291, EC 1.5.1.2). Catalysed by pyrroline-5-carboxylate reductase: ECP_0445.
  L-1-Pyrroline-3-hydroxy-5-carboxylate => Hydroxyproline. Hydroxyproline + NADP+ <=> L-1-Pyrroline-3-hydroxy-5-carboxylate + NADPH + H+ (R03293, EC 1.5.1.2). Catalysed by pyrroline-5-carboxylate reductase: ECP_0445.
  L-4-Hydroxyglutamate semialdehyde => L-erythro-4-Hydroxyglutamate. L-erythro-4-Hydroxyglutamate + NADH + H+ <=> L-4-Hydroxyglutamate semialdehyde + NAD+ + H2O (R05051, EC 1.2.1.88). Catalysed by RHH-type transcriptional regulator, proline utilization regulon repressor / proline dehydrogenase / delta 1-pyrroline-5-carboxylate dehydrogenase: ECP_1013.
  L-erythro-4-Hydroxyglutamate => (4R)-4-Hydroxy-2-oxoglutarate. L-erythro-4-Hydroxyglutamate + 2-Oxoglutarate <=> (4R)-4-Hydroxy-2-oxoglutarate + L-Glutamate (R05052, EC 2.6.1.1). Catalysed by aspartate aminotransferase: ECP_0939.
  L-1-Pyrroline-3-hydroxy-5-carboxylate => L-erythro-4-Hydroxyglutamate. L-1-Pyrroline-3-hydroxy-5-carboxylate + NAD+ + 2 H2O <=> L-erythro-4-Hydroxyglutamate + NADH + H+ (R04444, EC 1.2.1.88). Catalysed by RHH-type transcriptional regulator, proline utilization regulon repressor / proline dehydrogenase / delta 1-pyrroline-5-carboxylate dehydrogenase: ECP_1013.
  L-1-Pyrroline-3-hydroxy-5-carboxylate => L-erythro-4-Hydroxyglutamate. L-1-Pyrroline-3-hydroxy-5-carboxylate + NADP+ + 2 H2O <=> L-erythro-4-Hydroxyglutamate + NADPH + H+ (R04445, EC 1.2.1.88). Catalysed by RHH-type transcriptional regulator, proline utilization regulon repressor / proline dehydrogenase / delta 1-pyrroline-5-carboxylate dehydrogenase: ECP_1013.

This pathway is Arginine and proline metabolism - Escherichia coli O6:K15:H31 536 (UPEC).
KEGG pathway ecp00330
Class: Metabolism > Amino acid metabolism

Modules complete in this genome:
  Polyamine biosynthesis, arginine => agmatine => putrescine => spermidine (M00133)
  Proline biosynthesis, glutamate => proline (M00015)
  Arginine succinyltransferase pathway, arginine => glutamate (M00879)
  Proline degradation, proline => glutamate (M00970)
